One subsystem of AGORA2 Escherichia coli LCT EC52, a genome-scale metabolic model of Escherichia coli LCT EC52, version 2.01: 28 reactions and 62 genes.

- 2-(alpha-D-Mannosyl)-3-phosphoglycerate + Water <=> proton + 2(alpha-D-Mannosyl)-D-glycerate + hydrogenphosphate in the cytosol. alpha-D-mannosyl-3-phosphoglycerate phosphohydrolase, encoded by WP_001313671.1.
- beta-D-Fructose 2-phosphate + Water <=> D-Fructose + proton + hydrogenphosphate in the cytosol. D-Fructose 2-phosphate phosphatase, encoded by WP_001298457.1.
- ATP + D-Fructose => ADP + D-Fructose 6-phosphate + proton in the cytosol. Hexokinase (D-Fructose:ATP) (EC 2.7.1.1, 2.7.1.4), no gene assigned.
- ADP + D-Fructose 6-phosphate <=> AMP + D-Fructose 1,6-bisphosphate + proton in the cytosol. ADP:D-fructose-6-phosphate 1-phosphotransferase, encoded by WP_001361088.1 or WP_000350265.1 or D833_RS0113085 or D833_RS0109730 or WP_000196712.1.
- D-Mannitol 1-phosphate + Nicotinamide adenine dinucleotide <=> D-Fructose 6-phosphate + proton + Nicotinamide adenine dinucleotide - reduced in the cytosol. mannitol-1-phosphate 5-dehydrogenase (EC 1.1.1.17), encoded by (WP_071526295.1 or D833_RS1000000128000 or WP_000645420.1 or D833_RS1000000127995 or D833_RS0108840 or WP_071525855.1) or (WP_071526295.1 or D833_RS1000000128000 or WP_000645420.1 or D833_RS1000000127995 or D833_RS0108840 or WP_071525855.1).
- D-Mannose 6-phosphate <=> D-Fructose 6-phosphate in the cytosol. Mannose-6-Phosphate Isomerase (EC 5.3.1.8), encoded by D833_RS0100805 or D833_RS0100720 or WP_001170643.1 or D833_RS0119945.
- Nicotinamide adenine dinucleotide + D-Sorbitol 6-phosphate <=> D-Fructose 6-phosphate + proton + Nicotinamide adenine dinucleotide - reduced in the cytosol. sorbitol-6-phosphate dehydrogenase (EC 1.1.1.140), encoded by (D833_RS0103740 or D833_RS0111165 or WP_001195409.1) or (WP_001195409.1 or D833_RS0111165 or D833_RS0103740).
- ATP + D-Fructose => ADP + D-Fructose 1-phosphate + proton in the cytosol. Ketohexokinase (EC 2.7.1.3), encoded by D833_RS0110920.
- D-Fructose 1-phosphate <=> Dihydroxyacetone phosphate + D-Glyceraldehyde in the cytosol. D-Fructose 1-Phosphate D-Glyceraldehyde-3-Phosphate-Lyase (EC 4.1.2.13), encoded by D833_RS0104850 or WP_000440772.1.
- L-Fuculose 1-phosphate <=> Dihydroxyacetone phosphate + (S)-lactaldehyde in the cytosol. L-fuculose 1-phosphate aldolase (EC 4.1.2.17), encoded by (D833_RS0112810 or D833_RS0104205) or D833_RS0106455.
- L-Rhamnulose 1-phosphate <=> Dihydroxyacetone phosphate + (S)-lactaldehyde in the cytosol. Rhamnulose-1-phosphate aldolase (EC 4.1.2.19), encoded by D833_RS0110525 or WP_001179742.1.
- ATP + D-Glyceraldehyde => ADP + Glyceraldehyde 3-phosphate + proton in the cytosol. Triokinase (EC 2.7.1.28), encoded by D833_RS0114370 or WP_001304820.1.
- D-glucose <=> D-Fructose in the cytosol. xylose isomerase (EC 5.3.1.5), encoded by (WP_001149592.1 or D833_RS0108695) or (D833_RS0111190 or WP_000789981.1).
- ATP + Erythritol <=> ADP + D-Erythritol 4-phosphate in the cytosol. ATP:erythritol 4-phosphotransferase, encoded by WP_000136799.1 or D833_RS0110650.
- beta-D-fructofuranose 2,6-bisphosphate(4-) + Water => D-Fructose 6-phosphate + hydrogenphosphate in the cytosol. Fructose-2, 6-Bisphosphate 2-Phosphatase (EC 3.1.3.46), encoded by D833_RS0110735 or D833_RS0114230 or D833_RS0110745 or D833_RS0110730.
- L-fucose <=> L-fuculose in the cytosol. L-fucose isomerase (EC 5.3.1.25), encoded by WP_000724179.1 or D833_RS0104215.
- ATP + L-fuculose => ADP + L-Fuculose 1-phosphate + proton in the cytosol. L-fuculokinase (EC 2.7.1.51), encoded by (WP_000808349.1 or D833_RS0104220) or WP_001171670.1.
- ATP + L-fucose => ADP + L-Fucose 1-phosphate + proton in the cytosol. Fucokinase (EC 2.7.1.52), encoded by WP_000091263.1 or D833_RS0101380.
- ATP + D-Mannose => ADP + proton + D-Mannose 6-phosphate in the cytosol. Hexokinase (D-Mannose:ATP) (EC 2.7.1.1, 2.7.1.7), no gene assigned.
- GDP + proton + D-Mannose 1-phosphate => GDP-alpha-D-mannose(2-) + hydrogenphosphate in the cytosol. Mannose-1-Phosphate Guanylyltransferase (GDP) (EC 2.7.7.22), encoded by (D833_RS0100720 or D833_RS0100805) or (D833_RS0100805 or D833_RS0100720).
- GDP-alpha-D-mannose(2-) => GDP-4-dehydro-6-deoxy-alpha-D-mannose(2-) + Water in the cytosol. GDP-D-Mannose Dehydratase (EC 4.2.1.47), encoded by WP_000048190.1 or D833_RS0100825.
- GDP-4-dehydro-6-deoxy-alpha-D-mannose(2-) + proton + Nicotinamide adenine dinucleotide phosphate - reduced => GDP-L-fucose(2-) + Nicotinamide adenine dinucleotide phosphate in the cytosol. GDP-L-Fucose Synthase (EC 1.1.1.271), encoded by D833_RS0100820.
- Water + mannotriose (beta-1,4) <=> D-Galactose + Melibiose in the cytosol. Alpha-galactosidase (EC 3.2.1.22), encoded by D833_RS0111795.
- Water + D-Mannitol 1-phosphate => D-Mannitol + hydrogenphosphate in the cytosol. mannitol 1 phosphatase, encoded by D833_RS0116450.
- L-Rhamnose <=> L-Rhamnulose in the cytosol. L-rhamnose isomerase (EC 5.3.1.14), encoded by (WP_001305053.1 or D833_RS0110530) or (D833_RS0110530 or WP_001305053.1).
- ATP + L-Rhamnulose => ADP + proton + L-Rhamnulose 1-phosphate in the cytosol. rhamnulokinase (EC 2.7.1.5), encoded by D833_RS0110535 or WP_000144110.1.
- Water + Nicotinamide adenine dinucleotide + Salicylaldehyde <=> 2 proton + Nicotinamide adenine dinucleotide - reduced + Salicylic acid, o-Hydroxybenzoic acid in the cytosol. salicylaldehyde:NAD+ oxidoreductase, encoded by WP_000799949.1 or WP_001289179.1 or D833_RS0107990.
- Nicotinamide adenine dinucleotide phosphate - reduced + L-Sorbose 1-phosphate <=> Nicotinamide adenine dinucleotide phosphate + D-Sorbitol 6-phosphate in the cytosol. L-sorbose 1-phosphate reductase (EC 1.1.1.-), encoded by WP_000858554.1 or WP_000853182.1 or D833_RS0111140.

Genes: WP_001361088.1, WP_000350265.1, D833_RS0113085, D833_RS0109730, WP_000196712.1, WP_001313671.1, WP_001298457.1, WP_000136799.1, D833_RS0110650, D833_RS0104850, WP_000440772.1, D833_RS0110735, D833_RS0114230, D833_RS0110745, D833_RS0110730, WP_000724179.1, D833_RS0104215, WP_000808349.1, D833_RS0104220, WP_001171670.1, D833_RS0112810, D833_RS0104205, D833_RS0106455, WP_000091263.1, D833_RS0101380, D833_RS0100820, WP_000048190.1, D833_RS0100825, D833_RS0110920, WP_071526295.1, D833_RS1000000128000, WP_000645420.1, D833_RS1000000127995, D833_RS0108840, WP_071525855.1, D833_RS0100720, D833_RS0100805, WP_001170643.1, D833_RS0119945, D833_RS0111795, D833_RS0116450, WP_001305053.1, D833_RS0110530, D833_RS0110535, WP_000144110.1, D833_RS0110525, WP_001179742.1, D833_RS0103740, D833_RS0111165, WP_001195409.1, WP_000799949.1, WP_001289179.1, D833_RS0107990, WP_000858554.1, WP_000853182.1, D833_RS0111140, D833_RS0114370, WP_001304820.1, WP_001149592.1, D833_RS0108695, D833_RS0111190, WP_000789981.1

Subsystem: Fructose and mannose metabolism